Agrobacterium tumefaciens str. C58 (ModelSEED/ProjectNotebooks): Fatty acid biosynthesis
Organism: Agrobacterium fabrum str. C58
39 reactions and 20 genes.
The model file names no subsystems; reactions are grouped by the subsystem or pathway that their identifiers have in BiGG, VMH, KEGG or MetaCyc, so a group may be only a fragment of its pathway.

- Palmitate + CoA + H+ + ATP -> PPi + AMP + Palmitoyl-CoA in the cytosol. Palmitate:CoA ligase (AMP-forming) (EC 6.2.1.3), encoded by peg_4301 or peg_2719 or peg_4585 or peg_858 or peg_1823.
- CoA + hexadecanoyl-acp <-> Palmitoyl-CoA + ACP in the cytosol. hexadecanoyl-ACP:[acyl-carrier-protein] transferase, encoded by peg_2194.
- Malonyl-CoA + ACP <-> CoA + Malonyl-acyl-carrierprotein- in the cytosol. malonyl-ACP:[acyl-carrier-protein] transferase (EC 2.3.1.39, 2.3.1.85, 2.3.1.86), encoded by peg_2194.
- H+ + Malonyl-acyl-carrierprotein- + Hexanoyl-ACP -> CO2 + 3-oxooctanoyl-acp + ACP in the cytosol. hexanoyl-[acyl-carrier protein]:malonyl-[acyl-carrier-protein] (EC 2.3.1.179, 2.3.1.180, 2.3.1.41), encoded by peg_2478 or peg_2333 or peg_917 or peg_2645.
- (R)-3-Hydroxyoctanoyl-[acyl-carrier protein] + NADP <-> NADPH + H+ + 3-oxooctanoyl-acp in the cytosol. (3R)-3-Hydroxyoctanoyl-[acyl-carrier-protein]:NADP+ oxidoreductase (EC 1.1.1.100, 2.3.1.85, 2.3.1.86), encoded by peg_2331 or peg_4754 or peg_3981.
- Acetyl-CoA + ACP <-> Acetyl-ACP + CoA in the cytosol. acetyl-CoA:[acyl-carrier-protein] S-acetyltransferase (EC 2.3.1.179, 2.3.1.180, 2.3.1.38), encoded by peg_2478 or peg_2333 or peg_2645.
- Acetyl-ACP + H+ + Malonyl-acyl-carrierprotein- -> CO2 + Acetoacetyl-ACP + ACP in the cytosol. Acyl-[acyl-carrier-protein]:malonyl-[acyl-carrier-protein] (EC 2.3.1.179, 2.3.1.180, 2.3.1.41), encoded by peg_2478 or peg_2333 or peg_917 or peg_2645.
- NADP + (R)-3-Hydroxybutanoyl-[acyl-carrier protein] <-> NADPH + H+ + Acetoacetyl-ACP in the cytosol. (3R)-3-Hydroxybutanoyl-[acyl-carrier protein]:NADP+ oxidoreductase (EC 1.1.1.100, 2.3.1.85, 2.3.1.86), encoded by peg_2331 or peg_4754 or peg_3981.
- Octanoyl-ACP + H+ + Malonyl-acyl-carrierprotein- -> 3-oxodecanoyl-acp + CO2 + ACP in the cytosol. Octanoyl-[acyl-carrier protein]:malonyl-[acyl-carrier-protein] (EC 2.3.1.179, 2.3.1.180, 2.3.1.41), encoded by peg_2478 or peg_2333 or peg_917 or peg_2645.
- (R)-3-Hydroxydecanoyl-[acyl-carrier protein] + NADP <-> 3-oxodecanoyl-acp + NADPH + H+ in the cytosol. (3R)-3-Hydroxydecanoyl-[acyl-carrier-protein]:NADP+ oxidoreductase (EC 1.1.1.100, 2.3.1.85, 2.3.1.86), encoded by peg_2331 or peg_4754 or peg_3981.
- H+ + Malonyl-acyl-carrierprotein- + Myristoyl-ACP -> CO2 + 3-oxohexadecanoyl-acp + ACP in the cytosol. Tetradecanoyl-[acyl-carrier protein]:malonyl-[acyl-carrier-protein] (EC 2.3.1.179, 2.3.1.180, 2.3.1.41), encoded by peg_2478 or peg_2333 or peg_917 or peg_2645.
- NADP + R-3-hydroxypalmitoyl-acyl-carrierprotein- <-> NADPH + 3-oxohexadecanoyl-acp + H+ in the cytosol. (3R)-3-Hydroxypalmitoyl-[acyl-carrier-protein]:NADP+ oxidoreductase (EC 1.1.1.100, 2.3.1.85, 2.3.1.86), encoded by peg_2331 or peg_4754 or peg_3981.
- Dodecanoyl-ACP + H+ + Malonyl-acyl-carrierprotein- -> CO2 + 3-oxotetradecanoyl-acp + ACP in the cytosol. dodecanoyl-[acyl-carrier-protein]:malonyl-[acyl-carrier-protein] (EC 2.3.1.179, 2.3.1.180, 2.3.1.41), encoded by peg_2478 or peg_2333 or peg_917 or peg_2645.
- HMA + NADP <-> NADPH + H+ + 3-oxotetradecanoyl-acp in the cytosol. (3R)-3-Hydroxytetradecanoyl-[acyl-carrier-protein]:NADP+ (EC 1.1.1.100, 2.3.1.85, 2.3.1.86), encoded by peg_2331 or peg_4754 or peg_3981.
- Butyryl-ACP + H+ + Malonyl-acyl-carrierprotein- -> CO2 + 3-Oxohexanoyl-[acp] + ACP in the cytosol. butyryl-[acyl-carrier protein]:malonyl-[acyl-carrier-protein] (EC 2.3.1.179, 2.3.1.180, 2.3.1.41), encoded by peg_2478 or peg_2333 or peg_917 or peg_2645.
- NADP + D-3-Hydroxyhexanoyl-[acp] <-> 3-Oxohexanoyl-[acp] + NADPH + H+ in the cytosol. (3R)-3-Hydroxyhexanoyl-[acyl-carrier-protein]:NADP+ oxidoreductase (EC 1.1.1.100, 2.3.1.85, 2.3.1.86), encoded by peg_2331 or peg_4754 or peg_3981.
- Decanoyl-ACP + H+ + Malonyl-acyl-carrierprotein- -> CO2 + 3-oxododecanoyl-acp + ACP in the cytosol. Decanoyl-[acyl-carrier protein]:malonyl-[acyl-carrier-protein] (EC 2.3.1.179, 2.3.1.180, 2.3.1.41), encoded by peg_2478 or peg_2333 or peg_917 or peg_2645.
- D-3-Hydroxydodecanoyl-[acp] + NADP <-> NADPH + H+ + 3-oxododecanoyl-acp in the cytosol. (3R)-3-Hydroxydodecanoyl-[acyl-carrier-protein]:NADP+ oxidoreductase (EC 1.1.1.100, 2.3.1.85, 2.3.1.86), encoded by peg_2331 or peg_4754 or peg_3981.
- (R)-3-Hydroxybutanoyl-[acyl-carrier protein] <-> H2O + But-2-enoyl-[acyl-carrier protein] in the cytosol. (3R)-3-Hydroxybutanoyl-[acyl-carrier-protein] hydro-lyase (EC 4.2.1.58), encoded by peg_918 or peg_1724.
- But-2-enoyl-[acyl-carrier protein] + NADPH + H+ -> Butyryl-ACP + NADP in the cytosol. Butyryl-[acyl-carrier protein]:malonyl-CoA (EC 1.3.1.10), encoded by peg_5178 or peg_4670 or peg_4956.
- NADH + But-2-enoyl-[acyl-carrier protein] + H+ -> Butyryl-ACP + NAD in the cytosol. Butyryl-[acyl-carrier protein]:malonyl-CoA (EC 1.3.1.9, 2.3.1.86), encoded by peg_916 or peg_1118.
- D-3-Hydroxydodecanoyl-[acp] <-> H2O + (2E)-Dodecenoyl-[acp] in the cytosol. (3R)-3-Hydroxybutanoyl-[acyl-carrier-protein] hydro-lyase (EC 2.3.1.85, 2.3.1.86, 4.2.1.58), encoded by peg_918 or peg_1724.
- NADPH + (2E)-Dodecenoyl-[acp] + H+ -> Dodecanoyl-ACP + NADP in the cytosol. Dodecanoyl-[acyl-carrier protein]: malonyl-CoA (EC 1.3.1.10, 1.3.1.39, 2.3.1.85), encoded by peg_5178 or peg_4670 or peg_4956.
- NADH + (2E)-Dodecenoyl-[acp] + H+ -> Dodecanoyl-ACP + NAD in the cytosol. Dodecanoyl-[acyl-carrier protein]:malonyl-CoA (EC 1.3.1.9, 2.3.1.86), encoded by peg_916 or peg_1118.
- R-3-hydroxypalmitoyl-acyl-carrierprotein- <-> H2O + (2E)-Hexadecenoyl-[acp] in the cytosol. (3R)-3-Hydroxypalmitoyl-[acyl-carrier-protein] hydro-lyase (EC 2.3.1.85, 2.3.1.86, 4.2.1.61), encoded by peg_918 or peg_1724.
- (2E)-Hexadecenoyl-[acp] + NADPH + H+ -> hexadecanoyl-acp + NADP in the cytosol. Hexadecanoyl-[acyl-carrier protein:malonyl-CoA (EC 1.3.1.10, 2.3.1.85), encoded by peg_5178 or peg_4670 or peg_4956.
- NADH + (2E)-Hexadecenoyl-[acp] + H+ -> hexadecanoyl-acp + NAD in the cytosol. Hexadecanoyl-[acyl-carrier protein]:malonyl-CoA (EC 1.3.1.9, 2.3.1.86), encoded by peg_916 or peg_1118.
- (R)-3-Hydroxydecanoyl-[acyl-carrier protein] <-> H2O + (2E)-Decenoyl-[acp] in the cytosol. (3R)-3-Hydroxybutanoyl-[acyl-carrier-protein] hydro-lyase (EC 2.3.1.85, 2.3.1.86, 4.2.1.58), encoded by peg_918 or peg_1724.
- NADPH + H+ + (2E)-Decenoyl-[acp] -> Decanoyl-ACP + NADP in the cytosol. Decanoyl-[acyl-carrier protein]:malonyl-CoA (EC 1.3.1.10, 2.3.1.85), encoded by peg_5178 or peg_4670 or peg_4956.
- NADH + H+ + (2E)-Decenoyl-[acp] -> Decanoyl-ACP + NAD in the cytosol. Decanoyl-[acyl-carrier protein]:malonyl-CoA (EC 1.3.1.9, 2.3.1.86), encoded by peg_916 or peg_1118.
- (R)-3-Hydroxyoctanoyl-[acyl-carrier protein] <-> H2O + (2E)-Octenoyl-[acp] in the cytosol. (3R)-3-Hydroxybutanoyl-[acyl-carrier-protein] hydro-lyase (EC 2.3.1.85, 2.3.1.86, 4.2.1.58), encoded by peg_918 or peg_1724.
- (2E)-Octenoyl-[acp] + NADPH + H+ -> Octanoyl-ACP + NADP in the cytosol. Octanoyl-[acyl-carrier protein]:malonyl-CoA (EC 1.3.1.10, 1.3.1.39, 2.3.1.85), encoded by peg_5178 or peg_4670 or peg_4956.
- NADH + (2E)-Octenoyl-[acp] + H+ -> Octanoyl-ACP + NAD in the cytosol. Octanoyl-[acyl-carrier protein]:malonyl-CoA (EC 1.3.1.9, 2.3.1.86), encoded by peg_916 or peg_1118.
- D-3-Hydroxyhexanoyl-[acp] <-> H2O + (2E)-Hexenoyl-[acp] in the cytosol. (3R)-3-Hydroxybutanoyl-[acyl-carrier-protein] hydro-lyase (EC 2.3.1.85, 2.3.1.86, 4.2.1.58), encoded by peg_918 or peg_1724.
- NADPH + (2E)-Hexenoyl-[acp] + H+ -> Hexanoyl-ACP + NADP in the cytosol. Hexanoyl-[acyl-carrier protein]:oxoacyl- and enoyl-reducing and (EC 1.3.1.10, 1.3.1.39, 2.3.1.85), encoded by peg_5178 or peg_4670 or peg_4956.
- NADH + (2E)-Hexenoyl-[acp] + H+ -> Hexanoyl-ACP + NAD in the cytosol. Hexanoyl-[acyl-carrier protein]:malonyl-CoA (EC 1.3.1.9, 2.3.1.86), encoded by peg_916 or peg_1118.
- HMA <-> H2O + (2E)-Tetradecenoyl-[acp] in the cytosol. (3R)-3-Hydroxypalmitoyl-[acyl-carrier-protein] hydro-lyase (EC 2.3.1.85, 2.3.1.86, 4.2.1.59), encoded by peg_918 or peg_1724.
- NADPH + H+ + (2E)-Tetradecenoyl-[acp] -> Myristoyl-ACP + NADP in the cytosol. Tetradecanoyl-[acyl-carrier protein]:malonyl-CoA (EC 1.3.1.10, 2.3.1.85), encoded by peg_5178 or peg_4670 or peg_4956.
- NADH + H+ + (2E)-Tetradecenoyl-[acp] -> Myristoyl-ACP + NAD in the cytosol. Tetradecanoyl-[acyl-carrier protein]:malonyl-CoA (EC 1.3.1.9, 2.3.1.86), encoded by peg_916 or peg_1118.